One subsystem of Gut microbiome atlas model msp_0554, a genome-scale metabolic model of Anaerostipes hadrus 2 (metagenomic species pangenome msp_0554): 7 reactions.
The model file names no subsystems; reactions are grouped by the subsystem or pathway that their identifiers have in BiGG, VMH, KEGG or MetaCyc, so a group may be only a fragment of its pathway.

- 2-Oxoglutarate + L-Leucine <=> L-Glutamate + 4MOP in the cytosol. L-Leucine:2-oxoglutarate aminotransferase (EC 2.6.1.42, 2.6.1.6, 2.6.1.67), no gene assigned.
- 2-Oxoglutarate + L-Valine <=> L-Glutamate + 3-Methyl-2-oxobutanoate in the cytosol. L-Valine:2-oxoglutarate aminotransferase (EC 2.6.1.42, 2.6.1.6), no gene assigned.
- 2-Oxoglutarate + L-Isoleucine <=> L-Glutamate + 3MOP in the cytosol. L-Isoleucine:2-oxoglutarate aminotransferase (EC 2.6.1.42), no gene assigned.
- 2-Oxoglutarate + L-3-Amino-isobutyrate <=> L-Glutamate + 3-Oxo-2-methylpropanoate in the cytosol. L-3-Amino-isobutanoate:2-oxoglutarate aminotransferase (EC 2.6.1.22), no gene assigned.
- H2O + NAD + 3-Oxo-2-methylpropanoate => NADH + 2 H+ + Methylmalonate in the cytosol. (S)-Methylmalonate semialdehyde:NAD+ oxidoreductase (EC 1.2.1.3), no gene assigned.
- FADH2 + Dimethylacryloyl-CoA => FAD + Isovaleryl-CoA in the cytosol. 3-Methylbutanoyl-CoA:(acceptor) 2,3-oxidoreductase (EC 1.3.99.3, 1.3.99.10), no gene assigned.
- ATP + H2CO3 + Dimethylacryloyl-CoA <=> ADP + Phosphate + H+ + 3-Methylglutaconyl-CoA in the cytosol. 3-Methylcrotonoyl-CoA:carbon-dioxide ligase (ADP-forming) (EC 6.4.1.4), no gene assigned.

Subsystem: Valine, leucine and isoleucine degradation